Organism: Proteus mirabilis ATCC 29906
Category: Metabolic
Propagated by homology from PW000809

Description
Serine biosynthesis is a major metabolic pathway in E. coli. Its end product, serine, is not only used in protein synthesis, but also as a precursor for the biosynthesis of glycine, cysteine, tryptophan, and phospholipids. In addition, it directly or indirectly serves as a source of one-carbon units for the biosynthesis of various compounds. The biosynthesis of serine starts with 3-phosphoglyceric acid being metabolized by a NAD driven D-3-phosphoglycerate dehydrogenase / α-ketoglutarate reductase resulting in the release of a NADH, a hydrogen ion and a phosphohydroxypyruvic acid. The latter compound then interacts with an L-glutamic acid through a 3-phosphoserine aminotransferase / phosphohydroxythreonine aminotransferase resulting in oxoglutaric acid and DL-D-phosphoserine. The DL-D-phosphoserine can also be imported into the cytoplasm through a phosphonate ABC transporter. The DL-D-phosphoserine is dephosphorylated by interacting with a water molecule through a phosphoserine phosphatase resulting in the release of a phosphate and an L-serine L-serine is then metabolized by being dehydrated through either a L-serine dehydratase 2 or a L-serine dehydratase 1 resulting in the release of a water molecule, a hydrogen ion and a 2-aminoacrylic acid. The latter compound is an isomer of a 2-iminopropanoate which reacts spontaneously with a water molecule and a hydrogen ion resulting in the release of Ammonium and pyruvic acid. Pyruvic acid then interacts with a coenzyme A through a NAD driven pyruvate dehydrogenase complex resulting in the release of a NADH, a carbon dioxide and an acetyl-CoA.

Pathway: Serine Biosynthesis and Metabolism (PW340095)